Pyrimidine synthesis in Escherichia coli TW09098
Subsystem of AGORA2 Escherichia coli TW09098, a genome-scale metabolic model of Escherichia coli TW09098, version 2.01. It holds 23 reactions and 17 genes.

- 2 ATP + L-glutamine + H2O + Bicarbonate → 2 ADP + Carbamoyl phosphate + L-glutamate + 2 H+ + phosphate in the cytosol. Carbamoyl-Phosphate Synthase (Glutamine-Hydrolysing) (EC 6.3.5.5), encoded by 1005519.3.188_4.peg or 1005519.3.189_1.peg.
- L-aspartate + Carbamoyl phosphate → N-Carbamoyl-L-aspartate + H+ + phosphate in the cytosol. aspartate carbamoyltransferase (EC 2.1.3.2), encoded by 1005519.3.5211_5.peg.
- (S)-dihydroorotate + H2O ⇌ N-Carbamoyl-L-aspartate + H+ in the cytosol. Dihydroorotase (EC 3.5.2.3), encoded by 1005519.3.1501_6.peg.
- ATP + L-glutamine + H2O + UTP → ADP + CTP + L-glutamate + 2 H+ + phosphate in the cytosol. CTP Synthase (Glutamine) (EC 6.3.4.2), encoded by 1005519.3.3589_19.peg.
- (S)-dihydroorotate + Ubiquinone-8 → Orotate + Ubiquinol-8 in the cytosol. dihydoorotic acid dehydrogenase (quinone8) (EC 1.3.5.2), encoded by 1005519.3.1198_12.peg.
- Orotate + 5-Phospho-alpha-D-ribose 1-diphosphate → Orotidine 5-phosphate + Diphosphate in the cytosol. Orotidine-5-phosphate pyrophosphate phosphoribosyltransferase (EC 2.4.2.10), encoded by 1005519.3.4505_13.peg.
- H+ + Orotidine 5-phosphate → CO2 + UMP in the cytosol. Orotidine-5-Phosphate Decarboxylase (EC 4.1.1.23), encoded by 1005519.3.1901_14.peg.
- (S)-dihydroorotate + Menaquinone 8 → Menaquinol 8 + Orotate in the cytosol. dihydroorotic acid (menaquinone-8) (EC 1.3.5.2), encoded by 1005519.3.1198_12.peg.
- ATP + Uridine → ADP + H+ + UMP in the cytosol. Uridine Kinase (ATP:Uridine) (EC 2.7.1.213, 2.7.1.48), encoded by ECTW09098_RS12460.
- Cytidine + dCTP → CMP + dCDP + H+ in the cytosol. cytidine kinase (dCTP:Cytidine) (EC 2.7.1.48), encoded by ECTW09098_RS12460.
- Cytidine + dUTP → CMP + dUDP + H+ in the cytosol. cytidine kinase (dUTP:Cytidine) (EC 2.7.1.48), encoded by ECTW09098_RS12460.
- Cytidine + dATP → CMP + dADP + H+ in the cytosol. cytidine kinase (dATP:Cytidine) (EC 2.7.1.48), encoded by ECTW09098_RS12460.
- Cytidine + dGTP → CMP + dGDP + H+ in the cytosol. cytidine kinase (dGTP:Cytidine) (EC 2.7.1.48), encoded by ECTW09098_RS12460.
- Cytidine + dTTP → CMP + dTDP + H+ in the cytosol. cytidine kinase (dTTP:Cytidine) (EC 2.7.1.48), encoded by ECTW09098_RS12460.
- GTP + Uridine → GDP + H+ + UMP in the cytosol. uridine kinase (GTP:Uridine) (EC 2.7.1.48), encoded by ECTW09098_RS12460.
- ITP(3-) + Uridine → H+ + IDP(3-) + UMP in the cytosol. uridine kinase (ITP:Uridine) (EC 2.7.1.48), encoded by ECTW09098_RS12460.
- Uridine + UTP → H+ + UDP + UMP in the cytosol. uridine kinase (UTP:Uridine) (EC 2.7.1.48), encoded by ECTW09098_RS12460.
- dCTP + Uridine → dCDP + H+ + UMP in the cytosol. uridine kinase (dCTP:Uridine) (EC 2.7.1.48), encoded by ECTW09098_RS12460.
- dUTP + Uridine → dUDP + H+ + UMP in the cytosol. uridine kinase (dUTP:Uridine) (EC 2.7.1.48), encoded by ECTW09098_RS12460.
- dATP + Uridine → dADP + H+ + UMP in the cytosol. uridine kinase (dATP:Uridine) (EC 2.7.1.48), encoded by ECTW09098_RS12460.
- dGTP + Uridine → dGDP + H+ + UMP in the cytosol. uridine kinase (dGTP:Uridine) (EC 2.7.1.48), encoded by ECTW09098_RS12460.
- dTTP + Uridine → dTDP + H+ + UMP in the cytosol. uridine kinase (dTTP:Uridine) (EC 2.7.1.48), encoded by ECTW09098_RS12460.
- alpha-D-Ribose 5-phosphate + uracil ⇌ H2O + Pseudouridine 5-phosphate in the cytosol. yUMP synthetase (EC 4.2.1.70), encoded by (ECTW09098_RS06610 and ECTW09098_RS10925) or (ECTW09098_RS18385 and ECTW09098_RS17785 and ECTW09098_RS09320 and ECTW09098_RS16560 and ECTW09098_RS11535 and ECTW09098_RS24640).